Two-component system - Pseudomonas putida H8234
KEGG pathway pput02020
Organism: Pseudomonas putida H8234 (Prokaryotes > Bacteria > other Gammaproteobacteria > Pseudomonas)
Genes are placed on KEGG's reference pathway by orthology. The organism may not use every step.
Class: Environmental Information Processing > Signal transduction

[Interactions and regulation (reference wiring, genes placed by orthology)]
Orthophosphate is linked to L483_31740 [phoR] (relation type not given).
L483_31740 [phoR] activates L483_31735 [phoB] by phosphorylation.
Magnesium cation is linked to L483_25495 [phoQ] (relation type not given).
L483_25495 [phoQ] activates L483_25500 [phoP] by phosphorylation.
Polymyxin B is linked to L483_25495 [phoQ] (relation type not given).
Potassium cation is linked to L483_00975 [envZ] (relation type not given).
L483_00975 [envZ] activates L483_00970 [ompR] by phosphorylation.
L483_25520 [rstB] activates L483_25525 [rstA] by phosphorylation.
L483_01700 [creC] activates L483_01695 [creB] by phosphorylation.
L483_24605 [cpxR] induces expression of L483_26290 [degP].
L483_06260 [csrA] group (L483_06260 [csrA], L483_21480 [csrA], L483_24435 [csrA], L483_28535 [csrA]) induces expression of L483_05825 [barA].
L483_05825 [barA] activates L483_10820 [uvrY]/L483_22840 [uvrY] by phosphorylation.
Copper is linked to L483_04025 [cusS] group (L483_04025 [cusS], L483_08030 [cusS], L483_16075 [cusS], L483_16285 [cusS], L483_26255 [cusS], L483_32090 [cusS]) (relation type not given).
L483_04025 [cusS] group activates L483_04030 [cusR] group (L483_04030 [cusR], L483_08035 [cusR], L483_15740 [cusR], L483_16000 [cusR], L483_16080 [cusR], L483_16290 [cusR], L483_26250 [cusR], L483_32095 [cusR]) by phosphorylation.
L483_04030 [cusR] group induces expression of L483_16405 [cusC], L483_16400 [cusB] and L483_16395 [cusA].
L483_07745 [evgS]/L483_13590 [evgS] activates L483_07750 [evgA]/L483_13595 [evgA]/L483_26010 [evgA] by phosphorylation.
L-Noradrenaline/L-Adrenaline activates L483_11295 [qseC]/L483_23470 [qseC].
L483_11295 [qseC]/L483_23470 [qseC] activates L483_11290 [qseB]/L483_23475 [qseB] by phosphorylation.
L483_11290 [qseB]/L483_23475 [qseB] induces expression of L483_24235 [fliC], L483_24025 [fliA] and motC/L483_29675 [motA].
Potassium cation activates L483_23130 [kdpD].
L483_23130 [kdpD] activates L483_23125 [kdpE] by phosphorylation.
L483_23125 [kdpE] induces expression of L483_23145 [kdpA], L483_23140 [kdpB], L483_23135 [kdpC] and L483_23150 [kdpF].
L483_26335 [tctE] activates L483_26340 [tctD] by phosphorylation.
L483_26340 [tctD] induces expression of L483_26360 [tctA], L483_26355 [tctB] and L483_26350 [tctC].
L483_27480 [pprA] activates L483_03005 [pprB] by phosphorylation.
L483_03005 [pprB] induces expression of L483_09535 [cupE] group (L483_09535 [cupE], L483_09540 [cupE], L483_09545 [cupE], L483_09550 [cupE], L483_09565 [cupE], L483_06960 [fimC], L483_09555 [fimC], L483_09560 [fimD]), L483_27425 [flp] and L483_27430 [cpaB] group (L483_27430 [cpaB], L483_27435 [cpaC], L483_27440 [cpaE], L483_27445 [cpaF], L483_27450 [tadB], L483_27455 [tadC], L483_27460 [tadD], L483_27485 [tadG]).
Nitrogen is linked to L483_30390 [glnL] (relation type not given).
L483_30390 [glnL] activates glnG by phosphorylation.
glnG induces expression of glnA group (glnA, L483_08645 [glnA], L483_16945 [glnA], L483_17725 [glnA], L483_19190 [glnA], L483_24340 [glnA], L483_24825 [glnA], L483_31085 [glnA], L483_31090 [glnA], L483_31635 [glnA]).
Succinate/(S)-Malate/L-Aspartate is linked to L483_01060 [dctB]/L483_26440 [dctB] (relation type not given).
L483_01060 [dctB]/L483_26440 [dctB] activates L483_01055 [dctD]/L483_26445 [dctD] by phosphorylation.
L483_01055 [dctD]/L483_26445 [dctD] induces expression of L483_07545 [dctA]/L483_09220 [dctA]/L483_25490 [dctA].
L483_00300 [kinB] activates L483_00305 [algB] by phosphorylation.
L483_00305 [algB] induces expression of L483_27235 [algD].
L483_04635 [rpoN] induces expression of L483_03325 [pilA].
L-Noradrenaline/L-Adrenaline is linked to L483_11295 [qseC]/L483_23470 [qseC] (relation type not given).
The complex of L483_30100 [pilJ] + L483_30095 [chpA] + L483_30105 [pilI] activates L483_30115 [pilG] and L483_30110 [pilH] by phosphorylation.
The complex of L483_24010 [cheA] + L483_07800 [aer] group (L483_07800 [aer], L483_09225 [aer], L483_24695 [aer], L483_01615 [mcp], L483_01630 [mcp], L483_02940 [mcp], L483_03055 [mcp], L483_03935 [mcp], L483_06625 [mcp], L483_07840 [mcp], L483_09190 [mcp], L483_10650 [mcp], L483_12215 [mcp], L483_13355 [mcp], L483_13585 [mcp], L483_14855 [mcp], L483_18635 [mcp], L483_19100 [mcp], L483_25280 [mcp], L483_26610 [mcp], L483_27785 [mcp], L483_30255 [mcp], L483_30260 [mcp]) + L483_23980 [cheW]/L483_23985 [cheW] activates L483_24020 [cheY], L483_19670 [cheB]/L483_24005 [cheB]/L483_11485 [cheBR] and L483_04055 [cheV]/L483_07890 [cheV]/L483_24310 [cheV] by phosphorylation.
L483_19670 [cheB]/L483_24005 [cheB]/L483_11485 [cheBR] inhibits L483_07800 [aer] group by demethylation.
L483_19675 [cheR]/L483_24305 [cheR]/L483_11485 [cheBR] activates L483_07800 [aer] group by methylation.
The complex of L483_05305 [wspA] + L483_05310 [wspB]/L483_05320 [wspD] + L483_05325 [wspE] activates L483_05335 [wspR] and L483_05330 [wspF] by phosphorylation.
L483_05330 [wspF] inhibits L483_05305 [wspA] by demethylation.
L483_05335 [wspR] is linked to 3',5'-Cyclic diGMP (relation type not given).
Fe-enterobactin is linked to L483_02795 [pfeS]/L483_05835 [pfeS] (relation type not given).
L483_02795 [pfeS]/L483_05835 [pfeS] activates L483_02800 [pfeR]/L483_05830 [pfeR] by phosphorylation.
L483_02800 [pfeR]/L483_05830 [pfeR] induces expression of L483_09155 [fepA].
L483_05315 [wspC] activates L483_05305 [wspA] by methylation.
L483_00620 [algR] induces expression of L483_27235 [algD].
L483_24210 [flrA] induces expression of L483_24140 [flrB].
L483_24140 [flrB] activates L483_24135 [flrC] by phosphorylation.
L483_04635 [rpoN] induces expression of L483_24140 [flrB].
L483_04635 [rpoN] induces expression of L483_26130 [aauS].
L483_26130 [aauS] activates L483_26135 [aauR] by phosphorylation.
L483_26135 [aauR] induces expression of L483_21245 [aspQ], L483_26125 [gltL], L483_26120 [gltK], L483_26115 [gltJ] and L483_26110 [gltI].
L-Glutamate is linked to L483_26130 [aauS] (relation type not given).
L483_04495 [regB] activates L483_04500 [regA] by phosphorylation.
L483_04500 [regA] induces expression of L483_22025 [CYC], L483_27080 [UQCRFS1], L483_27075 [CYTB], L483_27070 [CYC1], L483_23580 [ccoN]/L483_23600 [ccoN], L483_23585 [ccoO]/L483_23605 [ccoO], L483_23590 [ccoQ]/L483_23610 [ccoQ], L483_23595 [ccoP]/L483_23615 [ccoP], L483_27750 [cydA] and L483_27745 [cydB].
L483_06890 [sagS] activates L483_24090 [hptB] by phosphorylation.
L483_24090 [hptB] activates L483_24095 [hsbR] by phosphorylation.
L483_24095 [hsbR] inhibits L483_24100 [hsbA] by phosphorylation.
L483_24100 [hsbA] inhibits L483_24320 [flgM].
L483_24320 [flgM] inhibits L483_24025 [fliA].
L483_23200 [two-component system, sensor histidine kinase] activates L483_24090 [hptB] by phosphorylation.
L483_10780 [two-component system, sensor histidine kinase] activates L483_24090 [hptB] by phosphorylation.

[Genes]
L483_31740: histidine kinase [K07636; EC 2.7.13.3]
L483_31735: chemotaxis protein CheY [K07657]
L483_10740: phosphate ABC transporter substrate-binding protein [K02040]
L483_19920: membrane protein [K02040]
L483_31780: phosphate-binding protein [K02040]
L483_25495: sensor histidine kinase [K07637; EC 2.7.13.3]
L483_25500: transcriptional regulator [K07660]
L483_00975: ATPase [K07638; EC 2.7.13.3]
L483_00970: chemotaxis protein CheY [K07659]
L483_24605: chemotaxis protein CheY [K07662]
L483_25520: sensor histidine kinase [K07639; EC 2.7.13.3]
L483_25525: transcriptional regulator [K07661]
L483_26290: serine peptidase [K04771; EC 3.4.21.107]
L483_01700: sensor histidine kinase [K07641; EC 2.7.13.3]
L483_01695: chemotaxis protein CheY [K07663]
L483_18795: multidrug transporter [K07799]
L483_18790: multidrug transporter [K07788]
L483_18785: acriflavine resistance protein B [K07789]
L483_04025: sensor histidine kinase [K07644; EC 2.7.13.3]
L483_08030: ATPase [K07644; EC 2.7.13.3]
L483_16075: sensor histidine kinase [K07644; EC 2.7.13.3]
L483_16285: ATPase [K07644; EC 2.7.13.3]
L483_26255: sensor histidine kinase [K07644; EC 2.7.13.3]
L483_32090: ATPase [K07644; EC 2.7.13.3]
L483_04030: transcriptional regulator [K07665]
L483_08035: transcriptional regulator [K07665]
L483_15740: transcriptional regulator [K07665]
L483_16000: transcriptional regulator [K07665]
L483_16080: transcriptional regulator [K07665]
L483_16290: transcriptional regulator [K07665]
L483_26250: transcriptional regulator [K07665]
L483_32095: transcriptional regulator [K07665]
L483_16405: transporter [K07796]
L483_16400: RND transporter [K07798]
L483_16395: cation transporter [K07787]
L483_23740: 5-hydroxyisourate hydrolase [K07127; EC 3.5.2.17]
L483_27930: sulfoxide reductase catalytic subunit YedY [K07147; EC 1.8.-.-]
L483_27925: sulfite oxidase [K17247]
L483_11295: sensor histidine kinase [K07645; EC 2.7.13.3]
L483_23470: sensor histidine kinase [K07645; EC 2.7.13.3]
L483_11290: transcriptional regulator [K07666]
L483_23475: transcriptional regulator [K07666]
L483_24235: branched-chain alpha-keto acid dehydrogenase subunit E2 [K02406]
L483_24025: RNA polymerase sigma 70 [K02405]
motC (L483_24000): flagellar motor protein [K02556]
L483_29675: flagellar motor protein MotA [K02556]
L483_23130: histidine kinase [K07646; EC 2.7.13.3]
L483_23125: Fis family transcriptional regulator [K07667]
L483_23145: ATPase [K01546]
L483_23140: potassium-transporting ATPase subunit B [K01547; EC 7.2.2.6]
L483_23135: ATPase [K01548]
L483_23150: potassium-transporting ATPase F [K01545]
L483_26335: sensor histidine kinase [K07649; EC 2.7.13.3]
L483_26340: transcriptional regulator [K07774]
L483_26360: tripartite tricarboxylate transporter TctA [K07793]
L483_26355: membrane protein [K07794]
L483_26350: C4-dicarboxylate ABC transporter substrate-binding protein [K07795]
L483_00185: cytochrome B561 [K02259; EC 1.17.99.9]
L483_32285: chromosomal replication initiation protein [K02313]
L483_25430: membrane protein [K14205; EC 2.3.2.3]
L483_09835: membrane protein [K18093; EC 3.4.21.-]
L483_25395: membrane protein [K18093; EC 3.4.21.-]
L483_02795: histidine kinase [K19609; EC 2.7.13.3]
L483_05835: histidine kinase [K19609; EC 2.7.13.3]
L483_02800: transcriptional regulator [K19610]
L483_05830: transcriptional regulator [K19610]
L483_09155: outer membrane receptor FepA [K19611]
L483_00620: chemotaxis protein CheY [K08083]
L483_27235: GDP-mannose 6-dehydrogenase [K00066; EC 1.1.1.132]
L483_10815: sensor histidine kinase [K07675; EC 2.7.13.3]
L483_05825: chemotaxis protein CheY [K07678; EC 2.7.13.3]
L483_10820: transcriptional regulator [K07689]
L483_22840: chemotaxis protein CheY [K07689]
L483_06260: carbon storage regulator [K03563]
L483_21480: carbon storage regulator CsrA [K03563]
L483_24435: carbon storage regulator [K03563]
L483_28535: carbon storage regulator CsrA [K03563]
L483_07745: sensor histidine kinase [K07679; EC 2.7.13.3]
L483_13590: sensor histidine kinase [K07679; EC 2.7.13.3]
L483_07750: LuxR family transcriptional regulator [K07690]
L483_13595: LuxR family transcriptional regulator [K07690]
L483_26010: LuxR family transcriptional regulator [K07690]
ampC (L483_12565): beta-lactamase [K01467; EC 3.5.2.6]
L483_27480: histidine kinase [K27076; EC 2.7.13.3]
L483_03005: LuxR family transcriptional regulator [K27077]
L483_09535: spore coat protein [K27078]
L483_09540: spore coat protein [K27078]
L483_09545: spore coat protein [K27078]
L483_09550: spore coat protein [K27078]
L483_09565: hypothetical protein [K27078]
L483_06960: hypothetical protein [K07346]
L483_09555: type 1 pili usher pathway chaperone CsuC [K07346]
L483_09560: fimbrial biogenesis outer membrane usher protein [K07347]
L483_27425: hypothetical protein [K02651]
L483_27430: pilus assembly protein CpaB [K02279]
L483_27435: secretin [K02280]
L483_27440: protein TadZ [K02282]
L483_27445: TadA ATPase [K02283; EC 7.4.2.8]
L483_27450: type II secretion system protein F [K12510]
L483_27455: type II secretion system protein F [K12511]
L483_27460: hypothetical protein [K27079]
L483_27485: hypothetical protein [K27080]
glnD (L483_05530): PII uridylyl-transferase [K00990; EC 2.7.7.59]
L483_30390: sensor histidine kinase [K07708; EC 2.7.13.3]
glnG (L483_30395): nitrogen regulation protein NR(I) [K07712]
L483_08645: glutamine synthetase [K01915; EC 6.3.1.2]
L483_16945: glutamine synthetase [K01915; EC 6.3.1.2]
L483_17725: glutamine synthetase [K01915; EC 6.3.1.2]
L483_19190: glutamine synthetase [K01915; EC 6.3.1.2]
L483_24340: glutamine synthetase [K01915; EC 6.3.1.2]
L483_24825: glutamine synthetase [K01915; EC 6.3.1.2]
glnA (L483_30385): glutamine synthetase [K01915; EC 6.3.1.2]
L483_31085: glutamine synthetase [K01915; EC 6.3.1.2]
L483_31090: glutamine synthetase [K01915; EC 6.3.1.2]
L483_31635: glutamine synthetase [K01915; EC 6.3.1.2]
L483_28035: Fis family transcriptional regulator [K07713]
L483_17855: short chain fatty acid transporter [K02106]
L483_03045: acetyl-CoA acetyltransferase [K00626; EC 2.3.1.9]
L483_08875: acetyl-CoA acetyltransferase [K00626; EC 2.3.1.9]
L483_19645: 3-ketoacyl-CoA thiolase [K00626; EC 2.3.1.9]
L483_20040: acetyl-CoA acetyltransferase [K00626; EC 2.3.1.9]
L483_27675: acetyl-CoA acetyltransferase [K00626; EC 2.3.1.9]
L483_01060: ATPase [K10125; EC 2.7.13.3]
L483_26440: cytochrome C biogenesis protein CcmE [K10125; EC 2.7.13.3]
L483_01055: Fis family transcriptional regulator [K10126]
L483_26445: Fis family transcriptional regulator [K10126]
L483_07545: C4-dicarboxylate ABC transporter [K11103]
L483_09220: C4-dicarboxylate ABC transporter [K11103]
L483_25490: C4-dicarboxylate ABC transporter [K11103]
L483_04635: RNA polymerase factor sigma-54 [K03092]
L483_03325: fimbrial protein [K02650]
L483_00300: histidine kinase [K11383; EC 2.7.13.3]
L483_00305: chemotaxis protein CheY [K11384]
L483_19675: chemotaxis protein CheR [K00575; EC 2.1.1.80]
L483_24305: chemotaxis protein CheR [K00575; EC 2.1.1.80]
L483_11485: chemotaxis protein CheR [K13924; EC 2.1.1.80, 3.1.1.61]
L483_01615: methyl-accepting chemotaxis protein [K03406]
L483_01630: chemotaxis protein [K03406]
L483_02940: methyl-accepting chemotaxis protein [K03406]
L483_03055: chemotaxis protein [K03406]
L483_03935: chemotaxis protein [K03406]
L483_06625: chemotaxis protein [K03406]
L483_07840: chemotaxis protein [K03406]
L483_09190: chemotaxis protein [K03406]
L483_10650: chemotaxis protein [K03406]
L483_12215: methyl-accepting chemotaxis protein [K03406]
L483_13355: chemotaxis protein [K03406]
L483_13585: pili assembly chaperone [K03406]
L483_14855: pili assembly chaperone [K03406]
L483_18635: methyl-accepting chemotaxis protein [K03406]
L483_19100: methyl-accepting chemotaxis protein [K03406]
L483_25280: methyl-accepting chemotaxis protein [K03406]
L483_26610: chemotaxis protein [K03406]
L483_27785: methyl-accepting chemotaxis protein [K03406]
L483_30255: methyl-accepting chemotaxis protein [K03406]
L483_30260: chemotaxis protein [K03406]
L483_07800: chemotaxis protein [K03776]
L483_09225: chemotaxis protein [K03776]
L483_24695: chemotaxis protein [K03776]
L483_23980: chemotaxis protein CheW [K03408]
L483_23985: chemotaxis protein CheW [K03408]
L483_24010: chemotaxis protein CheA [K03407; EC 2.7.13.3]
L483_24020: chemotaxis protein CheY [K03413]
L483_19670: chemotaxis protein CheB [K03412; EC 3.1.1.61, 3.5.1.44]
L483_24005: chemotaxis protein CheY [K03412; EC 3.1.1.61, 3.5.1.44]
L483_04055: chemotaxis protein CheW [K03415]
L483_07890: chemotaxis protein CheW [K03415]
L483_24310: chemotaxis protein CheW [K03415]
L483_30100: chemotaxis protein [K02660]
L483_30105: type IV pili signal transduction protein PilI [K02659]
L483_30095: chemotaxis protein CheY [K06596]
L483_30115: chemotaxis protein CheY [K02657]
L483_30110: chemotaxis protein CheY [K02658]
L483_30090: chemotaxis protein [K06598]
L483_05315: chemotaxis protein CheR [K13486]
L483_05305: chemotaxis protein [K13487]
L483_05310: chemotaxis protein CheW [K13488]
L483_05320: chemotaxis protein CheW [K13489]
L483_05325: chemotaxis protein CheA [K13490]
L483_05330: chemotaxis protein CheY [K13491; EC 3.1.1.61]
L483_05335: diguanylate cyclase [K11444; EC 2.7.7.65]
L483_09530: ATPase [K11354; EC 2.7.13.3]
L483_21285: ABC transporter substrate-binding protein [K11688]
L483_21310: hypothetical protein [K11688]
L483_25560: C4-dicarboxylate ABC transporter [K11688]
L483_21275: hypothetical protein [K11689]
L483_21315: hypothetical protein [K11689]
L483_25565: C4-dicarboxylate ABC transporter [K11689]
L483_21280: dehydroascorbate transporter [K11690]
L483_21320: membrane protein [K11690]
L483_25570: membrane protein [K11690]
L483_24210: ATPase AAA [K10941]
L483_24140: sensor histidine kinase [K10942; EC 2.7.13.3]
L483_24135: Fis family transcriptional regulator [K10943]
L483_26130: sensor histidine kinase [K17060; EC 2.7.13.3]
L483_26135: Fis family transcriptional regulator [K17061]
L483_26125: amino acid ABC transporter ATPase [K10004; EC 7.4.2.1]
L483_26120: glutamate/aspartate transporter permease GltK [K10002]
L483_26115: amino acid ABC transporter permease [K10003]
L483_26110: ABC transporter [K10001]
L483_21245: glutaminase [K05597; EC 3.5.1.38]
L483_02155: transcriptional regulator [K10914]
L483_20130: glutaminase [K01425; EC 3.5.1.2]
L483_04495: sensor histidine kinase [K15011; EC 2.7.13.3]
L483_04500: chemotaxis protein CheY [K15012]
L483_27080: iron-sulfur protein [K00411; EC 7.1.1.8]
L483_27075: cytochrome B [K00412]
L483_27070: cytochrome C [K00413]
L483_22025: hypothetical protein [K08738]
L483_23580: cytochrome oxidase subunit I [K00404; EC 7.1.1.9]
L483_23600: cytochrome oxidase subunit I [K00404; EC 7.1.1.9]
L483_23585: peptidase S41 [K00405]
L483_23605: peptidase S41 [K00405]
L483_23590: cytochrome C oxidase [K00407]
L483_23610: cytochrome oxidase [K00407]
L483_23595: cytochrome CBB3 [K00406]
L483_23615: cytochrome CBB3 [K00406]
L483_27750: cytochrome D ubiquinol oxidase subunit I [K00425; EC 7.1.1.7]
L483_27745: ubiquinol oxidase subunit II, cyanide insensitive [K00426; EC 7.1.1.7]
L483_06545: channel protein TolC [K12340]
L483_29765: channel protein TolC [K12340]
L483_17840: sugar ABC transporter substrate-binding protein [K01991]
L483_06595: UDP-N-acetylglucosamine 2-epimerase [K01791; EC 5.1.3.14]
L483_00485: RNA polymerase sigma factor [K23514]
L483_01800: RNA polymerase sigma factor [K23514]
L483_03590: RNA polymerase sigma factor [K23514]
L483_07625: RNA polymerase sigma factor [K23514]
L483_10195: RNA polymerase sigma factor [K23514]
L483_11605: RNA polymerase sigma factor [K23514]
L483_13510: RNA polymerase sigma factor [K23514]
L483_16560: RNA polymerase sigma factor [K23514]
L483_18755: RNA polymerase sigma factor [K23514]
L483_25160: RNA polymerase sigma factor [K23514]
L483_27400: RNA polymerase sigma factor [K23514]
L483_00480: peptide ABC transporter substrate-binding protein [K07165]
L483_01795: amino acid ABC transporter substrate-binding protein [K07165]
L483_03585: iron dicitrate transporter FecR [K07165]
L483_04385: peptide ABC transporter substrate-binding protein [K07165]
L483_04885: glycerol-3-phosphate ABC transporter substrate-binding protein [K07165]
L483_07620: amino acid ABC transporter substrate-binding protein [K07165]
L483_09900: anti-FecI sigma factor FecR [K07165]
L483_10200: amino acid ABC transporter substrate-binding protein [K07165]
L483_10220: hypothetical protein [K07165]
L483_10605: hypothetical protein [K07165]
L483_11600: amino acid ABC transporter substrate-binding protein [K07165]
L483_13505: amino acid ABC transporter substrate-binding protein [K07165]
L483_16555: peptide ABC transporter substrate-binding protein [K07165]
L483_18750: sugar ABC transporter substrate-binding protein [K07165]
L483_22170: hypothetical protein [K07165]
L483_25165: amino acid ABC transporter substrate-binding protein [K07165]
L483_27375: sugar ABC transporter substrate-binding protein [K07165]
L483_27405: amino acid ABC transporter substrate-binding protein [K07165]
L483_06890: histidine kinase [K20973; EC 2.7.13.3]
L483_23200: sensor histidine kinase [K20974; EC 2.7.13.3]
L483_10780: sensor histidine kinase [K20975; EC 2.7.13.3]
L483_24090: sensor histidine kinase [K20976]
L483_24095: chemotaxis protein CheY [K20977]
L483_24100: anti-anti-sigma regulatory factor [K20978]
L483_24320: anti-sigma-28 factor FlgM [K02398]
